One subsystem of iGC535_Phenol (abzuniga22/gem3), a genome-scale metabolic model of Nitrosomonas europaea: 4 reactions and 4 genes.

1. Phosphoribulokinase, EC 2.7.1.19
   ATP + D-Ribulose 5-phosphate => ADP + H+ + D-Ribulose 1,5-bisphosphate  (cytosol)
   Genes: ALW85_RS07710

2. Ribulose-bisphosphate carboxylase, EC 4.1.1.39
   CO2 + H2O + D-Ribulose 1,5-bisphosphate => 2 3-Phospho-D-glycerate + 2 H+  (cytosol)
   Genes: (ALW85_RS09995) and (ALW85_RS10000)

3. Ribulose-bisphosphate carboxylase, EC 1.13.11, 4.1.1.39
   O2 + D-Ribulose 1,5-bisphosphate => 3-Phospho-D-glycerate + 2 H+ + 2-Phosphoglycolate  (cytosol)
   Genes: (ALW85_RS09995) and (ALW85_RS10000)

4. Sedoheptulose-bisphosphatase, EC 3.1.3.11, 3.1.3.37
   H2O + Sedoheptulose 1,7-bisphosphate => Phosphate + Sedoheptulose 7-phosphate  (cytosol)
   Genes: ALW85_RS02755

Genes: ALW85_RS09995, ALW85_RS10000, ALW85_RS07710, ALW85_RS02755

Subsystem: Carbon fixation